Pathway: RNA polymerase - Dehalococcoides mccartyi CBDB1
KEGG pathway deh03020
Organism: Dehalococcoides mccartyi CBDB1 (Prokaryotes > Bacteria > Chloroflexota > Dehalococcoides)
Derived from the reference map by orthology, which does not show that the pathway is active here.
Class: Genetic Information Processing > Transcription

[Genes]
* rpoB (cbdbA586): DNA-directed RNA polymerase, beta subunit [K03043; EC 2.7.7.6]
* rpoC (cbdbA587): DNA-directed RNA polymerase, beta' subunit [K03046; EC 2.7.7.6]
* rpoA (cbdbA466): DNA-directed RNA polymerase, alpha subunit [K03040; EC 2.7.7.6]
